Organism: Mus musculus
Category: Metabolic

## Description
A triglyceride (TG, triacylglycerol, TAG, or triacylglyceride) is an ester derived from glycerol and three fatty acids. Triglycerides are the main constituents of body fat in humans and other animals, as well as vegetable fat. They are also present in the blood to enable the bidirectional transference of adipose fat and blood glucose from the liver, and are a major component of human skin oils (Wikipedia). De novo biosynthesis of triglycerides is also known as the phosphatidic acid pathway, and it is mainly associated with the liver and adipose tissue. All membrane-localized enzymes are coloured dark green in the image. First, dihydroxyacetone phosphate (or glycerone phosphate) from glycolysis is used by the cytosolic enzyme glycerol-3-phosphate dehydrogenase [NAD(+)] to synthesize sn-glycerol 3-phosphate. Second, the mitochondrial outer membrane enzyme glycerol-3-phosphate acyltransferase esterifies an acyl-group to the sn-1 position of sn-glycerol 3-phosphate to form 1-acyl-sn-glycerol 3-phosphate (lysophosphatidic acid or LPA). The next three steps are localized to the endoplasmic reticulum membrane. The enzyme 1-acyl-sn-glycerol-3-phosphate acyltransferase converts LPA into phosphatidic acid (1,2-diacyl-sn-glycerol 3-phosphate) by esterifying an acyl-group to the sn-2 position of the glycerol backbone. Next, magnesium-dependent phosphatidate phosphatase catalyzes the conversion of phosphatidic acid into diacylglycerol. Last, the enzyme diacylglycerol O-acyltransferase synthesizes triacylglycerol from diacylglycerol and a fatty acyl-CoA.

## Reactions and transport
1. NADH + Dihydroxyacetone phosphate + Hydrogen Ion => NAD + Glycerol 3-phosphate; enzyme: Glycerol-3-phosphate dehydrogenase [NAD(+)], cytoplasmic (Gpd1)
2. Glycerol 3-phosphate + cis-Vaccenoyl-CoA => Coenzyme A + LPA(18:1(11Z)/0:0); enzyme: Glycerol-3-phosphate acyltransferase 1, mitochondrial (Gpam)
3. Transport: LPA(18:1(11Z)/0:0) [Mitochondrial Outer Membrane] => LPA(18:1(11Z)/0:0) [Endoplasmic Reticulum Membrane]
4. Oleoyl-CoA + LPA(18:1(11Z)/0:0) => Coenzyme A + PA(18:1(11Z)/18:1(9Z)); enzyme: 1-acyl-sn-glycerol-3-phosphate acyltransferase beta (Agpat2)
5. Water + PA(18:1(11Z)/18:1(9Z)) => DG(18:1(11Z)/18:1(9Z)/0:0) + Phosphate; enzyme: Phosphatidate phosphatase LPIN1 (Lpin1)
6. DG(18:1(11Z)/18:1(9Z)/0:0) + Oleoyl-CoA => Coenzyme A + TG(18:1(11Z)/18:1(9Z)/18:1(9Z)); enzyme: Diacylglycerol O-acyltransferase 1 (Dgat1)

## Linked pathways
Glycolysis via Dihydroxyacetone phosphate

## Proteins
Diacylglycerol O-acyltransferase 1 (Dgat1, Q9Z2A7); Glycerol-3-phosphate acyltransferase 1, mitochondrial (Gpam, Q61586); Phosphatidate phosphatase LPIN1 (Lpin1, Q91ZP3); 1-acyl-sn-glycerol-3-phosphate acyltransferase beta (Agpat2, Q8K3K7); Glycerol-3-phosphate dehydrogenase [NAD(+)], cytoplasmic (Gpd1, P13707)

## Metabolites
Coenzyme A; DG(18:1(11Z)/18:1(9Z)/0:0); Dihydroxyacetone phosphate; Glycerol 3-phosphate; Hydrogen Ion; LPA(18:1(11Z)/0:0); NAD; NADH; Oleoyl-CoA; PA(18:1(11Z)/18:1(9Z)); Phosphate; TG(18:1(11Z)/18:1(9Z)/18:1(9Z)); Water; cis-Vaccenoyl-CoA

Pathway: De Novo Triacylglycerol Biosynthesis TG(18:1(11Z)/18:1(9Z)/18:1(9Z)) (SMP0066120, PW067130)